43771.9 (emmamglass/Bacterial_Pathogens_GENRE_Database): Nicotinate and nicotinamide metabolism
Organism: Corynebacterium urealyticum
19 reactions and 20 genes.
The model file names no subsystems; reactions are grouped by the subsystem or pathway that their identifiers have in BiGG, VMH, KEGG or MetaCyc, so a group may be only a fragment of its pathway.
The model names genes by KEGG entries, such as cur:cu0074. These are probably homologs, not this organism's own genes.

reaction | equation | compartment | EC | gene rule | PMID
rxn20003_c: L-Aspartate Oxidase | O2 + L-Aspartate -> H2O2 + Iminoaspartate | cytosol | 1.4.3.16 | cur:cu0074 | -
rxn20661_c: Quinolinate Synthase | Glycerone-phosphate + Iminoaspartate -> Quinolinate + 2 H2O + Phosphate + H+ | cytosol | 2.5.1.72 | cur:cu0073 | -
rxn05117_c: L-aspartate:NADP+ oxidoreductase (deaminating) | NADP + L-Aspartate <-> NADPH + H+ + Iminoaspartate | cytosol | 1.4.1.21 | ldn:H9L06_04415 | -
rxn05119_c: L-aspartate:NAD+ oxidoreductase (deaminating) | NAD + L-Aspartate <-> NADH + H+ + Iminoaspartate | cytosol | 1.4.1.21 | ldn:H9L06_04415 | -
rxn32580_c: Nad(P)(+) Transhydrogenase (B-Specific) | NAD + NADPH <-> NADH + NADP | cytosol | 1.6.1.1, 1.6.1.2, 1.6.1.3 | cur:cu1514 or cur:cu1513 | -
rxn38181_c: NAD diphosphatase | H2O + NAD -> AMP + 2 H+ + Nicotinamide ribonucleotide | cytosol | 3.6.1.22, 3.6.1.9 | mpa:MAP_3299c | -
rxn01669_c: Nicotinamide-D-ribonucleotide amidohydrolase | Nicotinamide ribonucleotide + H2O <-> NH3 + Nicotinate ribonucleotide | cytosol | 3.5.1.42 | cur:cu0867 | -
rxn35310_c: Atp:Nicotinamide-Nucleotide Adenylyltransferase, Nucleus | ATP + Nicotinate ribonucleotide -> Deamido-NAD + PPi | cytosol | 2.7.7.1, 2.7.7.18 | mul:MUL_3692 or cur:cu1363 | -
rxn02154_c: Deamino-NAD+ nucleotidohydrolase | H2O + Deamido-NAD <-> AMP + 2 H+ + Nicotinate ribonucleotide | cytosol | 3.6.1.22, 3.6.1.9 | mpa:MAP_3299c | -
rxn31946_c: Nicotinate Phosphoribosyltransferase | PPi + Nicotinate ribonucleotide <-> PRPP + Niacin | cytosol | 2.4.2.11 | cur:cu1473 or aaxa:NCTC10138_01451 | -
rxn38280_c: Nicotinamidase | Nicotinamide + H2O <-> NH3 + Niacin | cytosol | 3.5.1.19, 3.5.1.4 | cur:cu0605 | -
rxn01647_c: Nicotinate D-ribonucleoside:orthophosphate ribosyltransferase | Nicotinate D-ribonucleoside + Phosphate <-> H+ + Niacin + Ribose 1-phosphate | cytosol | 2.4.2.1 | cur:cu0441 | -
rxn01646_c: N-Ribosylnicotinamide:orthophosphate ribosyltransferase | Phosphate + N-Ribosylnicotinamide <-> H+ + Nicotinamide + Ribose 1-phosphate | cytosol | 2.4.2.1 | cur:cu0441 | -
rxn02400_c: Nicotinate D-ribonucleotide phosphohydrolase | H2O + Nicotinate ribonucleotide -> Phosphate + Nicotinate D-ribonucleoside | cytosol | 3.1.3.5 | bana:BARAN1_0251 or bln:Blon_2163 | -
rxn32216_c: Nad(+) Synthetase | ATP + NH3 + Deamido-NAD -> NAD + PPi + AMP + 2 H+ | cytosol | 6.3.1.5, 6.3.5.1 | cur:cu1486 | -
rxn35311_c: Atp:Nicotinamide-Nucleotide Adenylyltransferase, Nucleus | ATP + Nicotinamide ribonucleotide <-> NAD + PPi | cytosol | 2.7.7.1, 2.7.7.18 | mul:MUL_3692 or cur:cu1363 | -
rxn30860_c: Nicotinamide ribonucleotide phosphohydrolase | H2O + Nicotinamide ribonucleotide <-> Phosphate + N-Ribosylnicotinamide | cytosol | 3.1.3.5 | bana:BARAN1_0251 or bln:Blon_2163 | -
rxn15165_c: N-ribosylnicotinamide ribohydrolase | N-Ribosylnicotinamide + H2O -> beta-D-Ribofuranose + H+ + Nicotinamide | cytosol | 3.2.2.-, 3.2.2.1 | cur:cu1768 or cur:cu2003 | -
rxn38696_c: Rxnbwi-19.X | ATP + NAD <-> NADP + ADP + H+ | cytosol | 2.7.1.23 | cur:cu1096 or afs:AFR_33235 | -

Genes: cur:cu0867, cur:cu0073, cur:cu0074, cur:cu1514, cur:cu1513, cur:cu0605, mul:MUL_3692, cur:cu1363, mpa:MAP_3299c, cur:cu1096, afs:AFR_33235, cur:cu1473, aaxa:NCTC10138_01451, cur:cu1768, cur:cu2003, cur:cu0441, ldn:H9L06_04415, bana:BARAN1_0251, bln:Blon_2163, cur:cu1486